A KEGG organism pathway
Organism: Halorubrum sp. 2020YC2 (Prokaryotes > Archaea > Methanobacteriota > Halorubrum)
Projected from a reference pathway through KEGG orthologs, so not all of it need apply to this organism.

Reactions
  1-Hydroxymethylnaphthalene => 1-Naphthaldehyde. 1-Hydroxymethylnaphthalene + NAD+ <=> 1-Naphthaldehyde + NADH + H+ (R06917, EC 1.1.1.1). Catalysed by alcohol dehydrogenase: KI388_08595.
  (2-Naphthyl)methanol => 2-Naphthaldehyde. (2-Naphthyl)methanol + NAD+ <=> 2-Naphthaldehyde + NADH + H+ (R06927, EC 1.1.1.1). Catalysed by alcohol dehydrogenase: KI388_08595.

This pathway is Degradation of aromatic compounds - Halorubrum sp. 2020YC2.
KEGG pathway hazz01220
Class: Pathway map
